A KEGG organism pathway
Organism: Pseudonocardia dioxanivorans (Prokaryotes > Bacteria > Actinomycetota > Pseudonocardia) (part 3 of 3)
Projected from a reference pathway through KEGG orthologs, so not all of it need apply to this organism.

[Further reactions]
- Pyridoxamine <=> Pyridoxal. Pyridoxamine + H2O + Oxygen <=> Pyridoxal + Ammonia + Hydrogen peroxide (R01710, EC 1.4.3.5). Catalysed by pyridoxamine 5'-phosphate oxidase: Psed_0611.
- Pyridoxine <=> Pyridoxal. Pyridoxine + Oxygen <=> Pyridoxal + Hydrogen peroxide (R01711, EC 1.4.3.5). Catalysed by pyridoxamine 5'-phosphate oxidase: Psed_0611.
- L-Homoserine <=> O-Phospho-L-homoserine. ATP + L-Homoserine <=> ADP + O-Phospho-L-homoserine (R01771, EC 2.7.1.39). Catalysed by homoserine kinase: Psed_1666.
- O-Phospho-L-homoserine <=> L-Threonine. O-Phospho-L-homoserine + H2O <=> L-Threonine + Orthophosphate (R01466, EC 4.2.3.1). Catalysed by threonine synthase: Psed_1665, Psed_2011.
- L-Threonine <=> Glycine. L-Threonine <=> Glycine + Acetaldehyde (R00751, EC 4.1.2.48). Catalysed by threonine aldolase: Psed_0425.
- L-Homoserine <=> L-Aspartate 4-semialdehyde. L-Homoserine + NAD+ <=> L-Aspartate 4-semialdehyde + NADH + H+ (R01773, EC 1.1.1.3). Catalysed by homoserine dehydrogenase: Psed_1664.
- L-Homoserine <=> L-Aspartate 4-semialdehyde. L-Homoserine + NADP+ <=> L-Aspartate 4-semialdehyde + NADPH + H+ (R01775, EC 1.1.1.3). Catalysed by homoserine dehydrogenase: Psed_1664.
- L-Homoserine <=> O-Succinyl-L-homoserine. Succinyl-CoA + L-Homoserine <=> CoA + O-Succinyl-L-homoserine (R01777, EC 2.3.1.46). Catalysed by homoserine O-acetyltransferase/O-succinyltransferase: Psed_3798, Psed_4685.
- Androstenedione <=> Androsta-1,4-diene-3,17-dione. Androstenedione + Acceptor <=> Androsta-1,4-diene-3,17-dione + Reduced acceptor (R09884, EC 1.3.99.4). Catalysed by 3-oxosteroid 1-dehydrogenase: Psed_2567.
- (4R,7R)-4-Isopropenyl-7-methyl-2-oxo-oxepanone <=> (3R)-6-Hydroxy-3-isopropenyl-heptanoate. (4R,7R)-4-Isopropenyl-7-methyl-2-oxo-oxepanone + H2O <=> (3R)-6-Hydroxy-3-isopropenyl-heptanoate (R06390, EC 3.1.1.83). Catalysed by epsilon-lactone hydrolase: Psed_0489.
- Cyclohexanone <=> epsilon-Caprolactone. Cyclohexanone + Oxygen + NADPH + H+ <=> epsilon-Caprolactone + NADP+ + H2O (R02231, EC 1.14.13.22). Catalysed by cyclohexanone monooxygenase: Psed_0488.
- epsilon-Caprolactone <=> 6-Hydroxyhexanoic acid. epsilon-Caprolactone + H2O <=> 6-Hydroxyhexanoic acid (R03751, EC 3.1.1.17, 3.1.1.83). Catalysed by gluconolactonase: Psed_2683, Psed_2686; epsilon-lactone hydrolase: Psed_0489.
- 4-Hydroxyphenylacetate <=> 3,4-Dihydroxyphenylacetate. 4-Hydroxyphenylacetate + Oxygen + NADH + H+ <=> 3,4-Dihydroxyphenylacetate + NAD+ + H2O (R02698, EC 1.14.14.9). Catalysed by 4-hydroxyphenylacetate 3-monooxygenase: Psed_2227, Psed_3087, Psed_6066; anthranilate 3-monooxygenase (FAD) / 4-hydroxyphenylacetate 3-monooxygenase: Psed_0216.
- N-Succinyl-LL-2,6-diaminoheptanedioate <=> LL-2,6-Diaminoheptanedioate. N-Succinyl-LL-2,6-diaminoheptanedioate + H2O <=> Succinate + LL-2,6-Diaminoheptanedioate (R02734, EC 3.5.1.18). Catalysed by succinyl-diaminopimelate desuccinylase: Psed_1014.
- LL-2,6-Diaminoheptanedioate <=> meso-2,6-Diaminoheptanedioate (R02735, EC 5.1.1.7). Catalysed by diaminopimelate epimerase: Psed_2118.
- meso-2,6-Diaminoheptanedioate <=> L-Lysine. meso-2,6-Diaminoheptanedioate <=> L-Lysine + CO2 (R00451, EC 4.1.1.20). Catalysed by diaminopimelate decarboxylase: Psed_1663.
- Vanillate <=> 3,4-Dihydroxybenzoate. Vanillate + Tetrahydrofolate <=> 3,4-Dihydroxybenzoate + 5-Methyltetrahydrofolate (R10136, EC 2.1.1.341). Catalysed by vanillate/3-O-methylgallate O-demethylase: Psed_2464.
- Oxamate + Carbamoyl phosphate <=> Oxalureate. Carbamoyl phosphate + Oxamate <=> Orthophosphate + Oxalureate (R02937, EC 2.1.3.5). Catalysed by oxamate carbamoyltransferase subunit AllF: Psed_6280.
- L-Fuculose 1-phosphate <=> (S)-Lactaldehyde + Glycerone phosphate. L-Fuculose 1-phosphate <=> Glycerone phosphate + (S)-Lactaldehyde (R02262, EC 4.1.2.17). Catalysed by L-fuculose-phosphate aldolase: Psed_2597, Psed_3674.
- 2-Hydroxycyclohexan-1-one <=> 1-Oxa-2-oxo-3-hydroxycycloheptane. NADPH + 2-Hydroxycyclohexan-1-one + H+ + Oxygen <=> NADP+ + 1-Oxa-2-oxo-3-hydroxycycloheptane + H2O (R06622, EC 1.14.13.22). Catalysed by cyclohexanone monooxygenase: Psed_0488.
- 2-Carboxy-2,5-dihydro-5-oxofuran-2-acetate <=> 3-Carboxy-cis,cis-muconate (R03307, EC 5.5.1.2). Catalysed by 3-carboxy-cis,cis-muconate cycloisomerase: Psed_2746.
- 2-Carboxy-2,5-dihydro-5-oxofuran-2-acetate <=> 2-Oxo-2,3-dihydrofuran-5-acetate. 2-Carboxy-2,5-dihydro-5-oxofuran-2-acetate <=> 2-Oxo-2,3-dihydrofuran-5-acetate + CO2 (R03470, EC 4.1.1.44). Catalysed by 4-carboxymuconolactone decarboxylase: Psed_0123, Psed_1521, Psed_3744, Psed_6460.
- D-Allose 6-phosphate <=> D-Allulose 6-phosphate (R09030, EC 5.3.1.6). Catalysed by ribose 5-phosphate isomerase B: Psed_1910.
- 3-Hydroxy-3-(4-methylpent-3-en-1-yl)glutaryl-CoA <=> 7-Methyl-3-oxo-6-octenoyl-CoA. 3-Hydroxy-3-(4-methylpent-3-en-1-yl)glutaryl-CoA <=> 7-Methyl-3-oxo-6-octenoyl-CoA + Acetate (R08090, EC 4.1.3.4). Catalysed by hydroxymethylglutaryl-CoA lyase: Psed_4158, Psed_5258.
- 7-Methyl-3-oxo-6-octenoyl-CoA <=> 5-Methylhex-4-enoyl-CoA + Acetyl-CoA. 7-Methyl-3-oxo-6-octenoyl-CoA + CoA <=> 5-Methylhex-4-enoyl-CoA + Acetyl-CoA (R08091, EC 2.3.1.16). Catalysed by acetyl-CoA acyltransferase: Psed_1553, Psed_2572, Psed_2633, Psed_4000, Psed_4924, Psed_5500.
- (2E)-5-Methylhexa-2,4-dienoyl-CoA <=> 3-Hydroxy-5-methylhex-4-enoyl-CoA. (2E)-5-Methylhexa-2,4-dienoyl-CoA + H2O <=> 3-Hydroxy-5-methylhex-4-enoyl-CoA (R08093, EC 4.2.1.17). Catalysed by enoyl-CoA hydratase: Psed_1735, Psed_5548; 3-hydroxyacyl-CoA dehydrogenase / enoyl-CoA hydratase / 3-hydroxybutyryl-CoA epimerase: Psed_0649.
- 3-Hydroxy-5-methylhex-4-enoyl-CoA <=> 5-Methyl-3-oxo-4-hexenoyl-CoA. 3-Hydroxy-5-methylhex-4-enoyl-CoA + NAD+ <=> 5-Methyl-3-oxo-4-hexenoyl-CoA + NADH + H+ (R08094, EC 1.1.1.35). Catalysed by 3-hydroxyacyl-CoA dehydrogenase / enoyl-CoA hydratase / 3-hydroxybutyryl-CoA epimerase: Psed_0649.
- 5-Methyl-3-oxo-4-hexenoyl-CoA <=> 3-Methylcrotonyl-CoA. 5-Methyl-3-oxo-4-hexenoyl-CoA + CoA <=> 3-Methylcrotonyl-CoA + Acetyl-CoA (R08095, EC 2.3.1.16). Catalysed by acetyl-CoA acyltransferase: Psed_1553, Psed_2572, Psed_2633, Psed_4000, Psed_4924, Psed_5500.
- (S)-Mandelate <=> (R)-Mandelate (R03791, EC 5.1.2.2). Catalysed by mandelate racemase: Psed_4310.
- (S)-4-Hydroxymandelate <=> (R)-4-Hydroxymandelate (R04161, EC 5.1.2.2). Catalysed by mandelate racemase: Psed_4310.
- 2-Chloromaleylacetate <=> 2-Maleylacetate. 2-Chloromaleylacetate + NADH <=> 2-Maleylacetate + NAD+ + Cl- (R05355, EC 1.3.1.32). Catalysed by maleylacetate reductase: Psed_0665, Psed_2224, Psed_2272, Psed_3024, Psed_4439, Psed_4440.
- O-Phospho-L-serine <=> 3-Phosphonooxypyruvate. O-Phospho-L-serine + 2-Oxoglutarate <=> 3-Phosphonooxypyruvate + L-Glutamate (R04173, EC 2.6.1.52). Catalysed by phosphoserine aminotransferase: Psed_0609.
- 2,3,4,5-Tetrahydrodipicolinate <=> (2S,4S)-4-Hydroxy-2,3,4,5-tetrahydrodipicolinate. 2,3,4,5-Tetrahydrodipicolinate + NAD+ + H2O <=> (2S,4S)-4-Hydroxy-2,3,4,5-tetrahydrodipicolinate + NADH + H+ (R04198, EC 1.17.1.8). Catalysed by 4-hydroxy-tetrahydrodipicolinate reductase: Psed_4660.
- 2,3,4,5-Tetrahydrodipicolinate <=> (2S,4S)-4-Hydroxy-2,3,4,5-tetrahydrodipicolinate. 2,3,4,5-Tetrahydrodipicolinate + NADP+ + H2O <=> (2S,4S)-4-Hydroxy-2,3,4,5-tetrahydrodipicolinate + NADPH + H+ (R04199, EC 1.17.1.8). Catalysed by 4-hydroxy-tetrahydrodipicolinate reductase: Psed_4660.
- 3-Chloro-cis,cis-muconate <=> Protoanemonin. 3-Chloro-cis,cis-muconate <=> Protoanemonin + Hydrochloric acid + CO2 (R05390, EC 5.5.1.1). Catalysed by muconate cycloisomerase: Psed_0821, Psed_3094, Psed_6064.
- Protoanemonin <=> cis-Acetylacrylate. Protoanemonin + H2O <=> cis-Acetylacrylate (R05510, EC 3.1.1.45). Catalysed by carboxymethylenebutenolidase: Psed_0235, Psed_6035, Psed_6290, Psed_6301.
- 2-Bromomaleylacetate <=> 2-Maleylacetate. 2-Bromomaleylacetate + NADH + H+ <=> 2-Maleylacetate + NAD+ + Bromide (R07781, EC 1.3.1.32). Catalysed by maleylacetate reductase: Psed_0665, Psed_2224, Psed_2272, Psed_3024, Psed_4439, Psed_4440.
- 2,3,4,5-Tetrahydrodipicolinate <=> N-Succinyl-2-L-amino-6-oxoheptanedioate. Succinyl-CoA + 2,3,4,5-Tetrahydrodipicolinate + H2O <=> CoA + N-Succinyl-2-L-amino-6-oxoheptanedioate (R04365, EC 2.3.1.117). Catalysed by 2,3,4,5-tetrahydropyridine-2,6-dicarboxylate N-succinyltransferase: Psed_1013.
- N-Succinyl-LL-2,6-diaminoheptanedioate <=> N-Succinyl-2-L-amino-6-oxoheptanedioate. N-Succinyl-LL-2,6-diaminoheptanedioate + 2-Oxoglutarate <=> N-Succinyl-2-L-amino-6-oxoheptanedioate + L-Glutamate (R04475, EC 2.6.1.17). Catalysed by acetylornithine/N-succinyldiaminopimelate aminotransferase: Psed_3833; N-succinyldiaminopimelate aminotransferase: Psed_6182.
- cis-4-Carboxymethylenebut-2-en-4-olide <=> 2-Maleylacetate. cis-4-Carboxymethylenebut-2-en-4-olide + H2O <=> 2-Maleylacetate (R03893, EC 3.1.1.45). Catalysed by carboxymethylenebutenolidase: Psed_0235, Psed_6035, Psed_6290, Psed_6301.
- 3-Sulfocatechol <=> 2-Hydroxymuconate. 3-Sulfocatechol + Oxygen + H2O <=> 2-Hydroxymuconate + Sulfite (R07795, EC 1.13.11.2). Catalysed by catechol 2,3-dioxygenase: Psed_2527, Psed_2528.
- Ethanol <=> Acetaldehyde. Ethanol + 2 Ferricytochrome c <=> 2 Ferrocytochrome c + Acetaldehyde + 2 H+ (R05198, EC 1.1.2.8). Catalysed by alcohol dehydrogenase (cytochrome c): Psed_0735.
- Parathion <=> Paraoxon. Parathion + [Reduced NADPH---hemoprotein reductase] + Oxygen <=> Paraoxon + [Oxidized NADPH---hemoprotein reductase] + Sulfur + H2O (R05259, EC 1.14.14.1). Catalysed by cytochrome P450 / NADPH-cytochrome P450 reductase: Psed_5892.
- 1,2-Dichloroethane <=> 2-Chloroethanol. 1,2-Dichloroethane + H2O <=> 2-Chloroethanol + Hydrochloric acid (R05284, EC 3.8.1.5). Catalysed by haloalkane dehalogenase: Psed_4195, Psed_4309, Psed_5292.
- 2-Chloroethanol <=> Chloroacetaldehyde. 2-Chloroethanol + 2 Ferricytochrome c <=> Chloroacetaldehyde + 2 Ferrocytochrome c + 2 H+ (R05285, EC 1.1.2.8). Catalysed by alcohol dehydrogenase (cytochrome c): Psed_0735.
- Chloroacetaldehyde <=> Chloroacetic acid. Chloroacetaldehyde + NAD+ + H2O <=> Chloroacetic acid + NADH + H+ (R05286, EC 1.2.1.3). Catalysed by aldehyde dehydrogenase (NAD+): Psed_1800, Psed_1899, Psed_2161.
- Chloroacetic acid <=> Glycolate. Chloroacetic acid + H2O <=> Glycolate + Hydrochloric acid (R05287, EC 3.8.1.2). Catalysed by 2-haloacid dehalogenase: Psed_0128, Psed_1297, Psed_1904, Psed_2664, Psed_3425.
- 4-Methylmuconolactone <=> 3-Methyl-cis,cis-hexadienedioate (R05300, EC 5.5.1.1). Catalysed by muconate cycloisomerase: Psed_0821, Psed_3094, Psed_6064.
- trans-1,3-Dichloropropene <=> trans-3-Chloro-2-propene-1-ol. trans-1,3-Dichloropropene + H2O <=> trans-3-Chloro-2-propene-1-ol + Hydrochloric acid (R05367, EC 3.8.1.5). Catalysed by haloalkane dehalogenase: Psed_4195, Psed_4309, Psed_5292.
- trans-3-Chloro-2-propene-1-ol <=> trans-3-Chloroallyl aldehyde. trans-3-Chloro-2-propene-1-ol + NAD+ <=> trans-3-Chloroallyl aldehyde + NADH + H+ (R05233, EC 1.1.1.1). Catalysed by alcohol dehydrogenase: Psed_5866; alcohol dehydrogenase, propanol-preferring: Psed_4985.
- trans-3-Chloroallyl aldehyde <=> trans-3-Chloroacrylic acid. trans-3-Chloroallyl aldehyde + H2O <=> trans-3-Chloroacrylic acid + 2 H+ (R05237, EC 1.2.1.3). Catalysed by aldehyde dehydrogenase (NAD+): Psed_1800, Psed_1899, Psed_2161.
- cis-1,3-Dichloropropene <=> cis-3-Chloro-2-propene-1-ol. cis-1,3-Dichloropropene + H2O <=> cis-3-Chloro-2-propene-1-ol + Hydrochloric acid (R05368, EC 3.8.1.5). Catalysed by haloalkane dehalogenase: Psed_4195, Psed_4309, Psed_5292.
- cis-3-Chloro-2-propene-1-ol <=> cis-3-Chloroallyl aldehyde. cis-3-Chloro-2-propene-1-ol + NAD+ <=> cis-3-Chloroallyl aldehyde + NADH + H+ (R05234, EC 1.1.1.1). Catalysed by alcohol dehydrogenase: Psed_5866; alcohol dehydrogenase, propanol-preferring: Psed_4985.
- cis-3-Chloroallyl aldehyde <=> cis-3-Chloroacrylic acid. cis-3-Chloroallyl aldehyde + H2O <=> cis-3-Chloroacrylic acid + 2 H+ (R05238, EC 1.2.1.3). Catalysed by aldehyde dehydrogenase (NAD+): Psed_1800, Psed_1899, Psed_2161.
- 1,3,4,6-Tetrachloro-1,4-cyclohexadiene <=> 2,4,5-Trichloro-2,5-cyclohexadiene-1-ol. 1,3,4,6-Tetrachloro-1,4-cyclohexadiene + H2O <=> 2,4,5-Trichloro-2,5-cyclohexadiene-1-ol + Hydrochloric acid (R05369, EC 3.8.1.5). Catalysed by haloalkane dehalogenase: Psed_4195, Psed_4309, Psed_5292.
- 2,4,5-Trichloro-2,5-cyclohexadiene-1-ol <=> 2,5-Dichloro-2,5-cyclohexadiene-1,4-diol. 2,4,5-Trichloro-2,5-cyclohexadiene-1-ol + H2O <=> 2,5-Dichloro-2,5-cyclohexadiene-1,4-diol + Hydrochloric acid (R05370, EC 3.8.1.5). Catalysed by haloalkane dehalogenase: Psed_4195, Psed_4309, Psed_5292.
- 3-Vinylcatechol <=> 2-Hydroxy-6-oxoocta-2,4,7-trienoate. 3-Vinylcatechol + Oxygen <=> 2-Hydroxy-6-oxoocta-2,4,7-trienoate (R05404, EC 1.13.11.2). Catalysed by catechol 2,3-dioxygenase: Psed_2527, Psed_2528.
- 2-Hydroxy-6-oxoocta-2,4,7-trienoate <=> 2-Hydroxy-2,4-pentadienoate + Acrylic acid. 2-Hydroxy-6-oxoocta-2,4,7-trienoate + H2O <=> 2-Hydroxy-2,4-pentadienoate + Acrylic acid (R05362, EC 3.7.1.9). Catalysed by 2-hydroxymuconate-semialdehyde hydrolase: Psed_6034.
- Benzoylacetyl-CoA <=> Benzoyl-CoA. Benzoylacetyl-CoA + CoA <=> Benzoyl-CoA + Acetyl-CoA (R05506, EC 2.3.1.16). Catalysed by acetyl-CoA acyltransferase: Psed_1553, Psed_2572, Psed_2633, Psed_4000, Psed_4924, Psed_5500.
- 3-(2,3-Dihydroxyphenyl)propanoate <=> 2-Hydroxy-6-oxonona-2,4-diene-1,9-dioate. 3-(2,3-Dihydroxyphenyl)propanoate + Oxygen <=> 2-Hydroxy-6-oxonona-2,4-diene-1,9-dioate (R04376, EC 1.13.11.16). Catalysed by 2,3-dihydroxyphenylpropionate 1,2-dioxygenase: Psed_0217, Psed_6036.
- 3-(3-Hydroxyphenyl)propanoic acid <=> 3-(2,3-Dihydroxyphenyl)propanoate. 3-(3-Hydroxyphenyl)propanoic acid + Oxygen + NADH + H+ <=> 3-(2,3-Dihydroxyphenyl)propanoate + H2O + NAD+ (R06786, EC 1.14.13.127). Catalysed by 3-(3-hydroxy-phenyl)propionate hydroxylase: Psed_4218.
- Phenylpropanoate <=> cis-3-(Carboxy-ethyl)-3,5-cyclo-hexadiene-1,2-diol. Phenylpropanoate + Oxygen + NADH + H+ <=> cis-3-(Carboxy-ethyl)-3,5-cyclo-hexadiene-1,2-diol + NAD+ (R06782, EC 1.14.12.19). Catalysed by 3-phenylpropionate/trans-cinnamate dioxygenase ferredoxin reductase component: Psed_0810, Psed_1441, Psed_3634, Psed_6056; 3-phenylpropionate/trans-cinnamate dioxygenase ferredoxin component: Psed_4208.
- 2,4,6-Trichlorophenol <=> 2,6-Dichloro-p-benzoquinone. 2,4,6-Trichlorophenol + FADH2 + Oxygen <=> 2,6-Dichloro-p-benzoquinone + FAD + H2O + Cl- (R05449, EC 1.14.14.173). Catalysed by 3,5,6-trichloropyridin-2-ol/2,4,6-trichlorophenol monooxygenase: Psed_2279.
- 4-Chlorocatechol <=> 3-Chloro-cis,cis-muconate. 4-Chlorocatechol + Oxygen <=> 3-Chloro-cis,cis-muconate (R04258, EC 1.13.11.1). Catalysed by catechol 1,2-dioxygenase: Psed_0764, Psed_3093, Psed_6065.
- 4-Chlorocatechol <=> 5-Chloro-2-hydroxymuconic semialdehyde. 4-Chlorocatechol + Oxygen <=> 5-Chloro-2-hydroxymuconic semialdehyde (R05406, EC 1.13.11.2). Catalysed by catechol 2,3-dioxygenase: Psed_2527, Psed_2528.
- cis-2-Chloro-4-carboxymethylenebut-2-en-1,4-olide <=> 2-Chloromaleylacetate. cis-2-Chloro-4-carboxymethylenebut-2-en-1,4-olide + H2O <=> 2-Chloromaleylacetate (R05511, EC 3.1.1.45). Catalysed by carboxymethylenebutenolidase: Psed_0235, Psed_6035, Psed_6290, Psed_6301.
- trans-4-Carboxymethylenebut-2-en-4-olide <=> 2-Maleylacetate. trans-4-Carboxymethylenebut-2-en-4-olide + H2O <=> 2-Maleylacetate (R06838, EC 3.1.1.45). Catalysed by carboxymethylenebutenolidase: Psed_0235, Psed_6035, Psed_6290, Psed_6301.
- Cyanuric acid <=> 1-Carboxybiuret. Cyanuric acid + H2O <=> 1-Carboxybiuret (R12332, EC 3.5.2.15). Catalysed by cyanuric acid amidohydrolase: Psed_3188.
- Urea-1-carboxylate <=> CO2. Urea-1-carboxylate + H2O <=> 2 CO2 + 2 Ammonia (R00005, EC 3.5.1.54). Catalysed by allophanate hydrolase: Psed_1194, Psed_3184.
- Biuret <=> Urea-1-carboxylate. Biuret + H2O <=> Urea-1-carboxylate + Ammonia (R05563, EC 3.5.1.84). Catalysed by biuret amidohydrolase: Psed_1193, Psed_3186.
- Ferulate <=> Feruloyl-CoA. Ferulate + CoA + ATP <=> Feruloyl-CoA + Products of ATP breakdown (R05744, EC 6.2.1.34). Catalysed by trans-feruloyl-CoA synthase: Psed_5917.
- (4S,7R)-4-Isopropenyl-7-methyl-2-oxo-oxepanone <=> (3S)-6-Hydroxy-3-isopropenyl-heptanoate. (4S,7R)-4-Isopropenyl-7-methyl-2-oxo-oxepanone + H2O <=> (3S)-6-Hydroxy-3-isopropenyl-heptanoate (R06392, EC 3.1.1.83). Catalysed by epsilon-lactone hydrolase: Psed_0489.
- (R)-Limonene <=> Limonene-1,2-epoxide. (R)-Limonene + NADH + Oxygen + H+ <=> Limonene-1,2-epoxide + NAD+ + H2O (R06398, EC 1.14.13.107). Catalysed by limonene 1,2-monooxygenase: Psed_5126.
- Limonene-1,2-epoxide <=> Limonene-1,2-diol. Limonene-1,2-epoxide + H2O <=> Limonene-1,2-diol (R05784, EC 3.3.2.8). Catalysed by limonene-1,2-epoxide hydrolase: Psed_1471.
- 2,5-Dichloro-carboxymethylenebut-2-en-4-olide <=> 2,5-Dichloro-4-oxohex-2-enedioate. 2,5-Dichloro-carboxymethylenebut-2-en-4-olide + H2O <=> 2,5-Dichloro-4-oxohex-2-enedioate (R06835, EC 3.1.1.45). Catalysed by carboxymethylenebutenolidase: Psed_0235, Psed_6035, Psed_6290, Psed_6301.
- 2,5-Dichloro-4-oxohex-2-enedioate <=> 2-Chloro-3-oxoadipate. 2,5-Dichloro-4-oxohex-2-enedioate + 2 NADH + 2 H+ <=> 2-Chloro-3-oxoadipate + Hydrochloric acid + 2 NAD+ (R06848, EC 1.3.1.32). Catalysed by maleylacetate reductase: Psed_0665, Psed_2224, Psed_2272, Psed_3024, Psed_4439, Psed_4440.
- 4'-Hydroxyacetophenone <=> 4-Hydroxyphenyl acetate. 4'-Hydroxyacetophenone + NADPH + H+ + Oxygen <=> 4-Hydroxyphenyl acetate + NADP+ + H2O (R06892, EC 1.14.13.84). Catalysed by 4-hydroxyacetophenone monooxygenase: Psed_2079, Psed_2677.
- 1-Hydroxymethylnaphthalene <=> 1-Naphthaldehyde. 1-Hydroxymethylnaphthalene + NAD+ <=> 1-Naphthaldehyde + NADH + H+ (R06917, EC 1.1.1.1). Catalysed by alcohol dehydrogenase: Psed_5866; alcohol dehydrogenase, propanol-preferring: Psed_4985.
- (2-Naphthyl)methanol <=> 2-Naphthaldehyde. (2-Naphthyl)methanol + NAD+ <=> 2-Naphthaldehyde + NADH + H+ (R06927, EC 1.1.1.1). Catalysed by alcohol dehydrogenase: Psed_5866; alcohol dehydrogenase, propanol-preferring: Psed_4985.
- Phenylacetonitrile <=> 2-Phenylacetamide. Phenylacetonitrile + H2O <=> 2-Phenylacetamide (R07854, EC 4.2.1.84). Catalysed by nitrile hydratase subunit alpha: Psed_1451, Psed_1499, Psed_1630, Psed_3243, Psed_3917, Psed_5953, Psed_6005; nitrile hydratase subunit beta: Psed_1452, Psed_1500, Psed_1631, Psed_3242, Psed_3916, Psed_5954, Psed_6004.
- 2-Phenylacetamide <=> Phenylacetic acid. 2-Phenylacetamide + H2O <=> Phenylacetic acid + Ammonia (R02540, EC 3.5.1.4). Catalysed by amidase: Psed_1453, Psed_1537, Psed_2964, Psed_3241, Psed_3248, Psed_3554, Psed_4644, Psed_4878, Psed_5381, Psed_5858, Psed_5991, Psed_6051.
- Phenylacetonitrile <=> Phenylacetic acid. Phenylacetonitrile + 2 H2O <=> Phenylacetic acid + Ammonia (R07855, EC 3.5.5.1). Catalysed by nitrilase: Psed_2545, Psed_4247.
- beta-1,2,3,4,5,6-Hexachlorocyclohexane <=> beta-2,3,4,5,6-Pentachlorocyclohexanol. beta-1,2,3,4,5,6-Hexachlorocyclohexane + H2O <=> beta-2,3,4,5,6-Pentachlorocyclohexanol + Hydrochloric acid (R07669, EC 3.8.1.5). Catalysed by haloalkane dehalogenase: Psed_4195, Psed_4309, Psed_5292.
- beta-2,3,4,5,6-Pentachlorocyclohexanol <=> beta-2,3,5,6-Tetrachloro-1,4-cyclohexanediol. beta-2,3,4,5,6-Pentachlorocyclohexanol + H2O <=> beta-2,3,5,6-Tetrachloro-1,4-cyclohexanediol + Hydrochloric acid (R07670, EC 3.8.1.5). Catalysed by haloalkane dehalogenase: Psed_4195, Psed_4309, Psed_5292.
- Bromoxynil <=> 3,5-Dibromo-4-hydroxybenzamide. Bromoxynil + H2O <=> 3,5-Dibromo-4-hydroxybenzamide (R07780, EC 4.2.1.84). Catalysed by nitrile hydratase subunit alpha: Psed_1451, Psed_1499, Psed_1630, Psed_3243, Psed_3917, Psed_5953, Psed_6005; nitrile hydratase subunit beta: Psed_1452, Psed_1500, Psed_1631, Psed_3242, Psed_3916, Psed_5954, Psed_6004.
- Benzonitrile <=> Benzoate. Benzonitrile + 2 H2O <=> Benzoate + Ammonia (R05591, EC 3.5.5.1). Catalysed by nitrilase: Psed_2545, Psed_4247.
- Benzonitrile <=> Benzamide. Benzonitrile + H2O <=> Benzamide (R05596, EC 4.2.1.84). Catalysed by nitrile hydratase subunit alpha: Psed_1451, Psed_1499, Psed_1630, Psed_3243, Psed_3917, Psed_5953, Psed_6005; nitrile hydratase subunit beta: Psed_1452, Psed_1500, Psed_1631, Psed_3242, Psed_3916, Psed_5954, Psed_6004.
- Benzamide <=> Benzoate. Benzamide + H2O <=> Benzoate + Ammonia (R05590, EC 3.5.1.4). Catalysed by amidase: Psed_1453, Psed_1537, Psed_2964, Psed_3241, Psed_3248, Psed_3554, Psed_4644, Psed_4878, Psed_5381, Psed_5858, Psed_5991, Psed_6051.
- 2,4-Diamino-6-nitrotoluene <=> 2,4-Diamino-6-hydroxylaminotoluene (R08034, EC 1.12.99.6). Catalysed by uptake hydrogenase small subunit: Psed_6361; uptake hydrogenase large subunit: Psed_6362.
- 3-Fluorocatechol <=> 2-Fluoro-cis,cis-muconate. 3-Fluorocatechol + Oxygen <=> 2-Fluoro-cis,cis-muconate (R08114, EC 1.13.11.1). Catalysed by catechol 1,2-dioxygenase: Psed_0764, Psed_3093, Psed_6065.
- 5-Fluoromuconolactone <=> 2-Maleylacetate. 5-Fluoromuconolactone + H2O <=> 2-Maleylacetate + Hydrofluoric acid (R08120, EC 3.1.1.45). Catalysed by carboxymethylenebutenolidase: Psed_0235, Psed_6035, Psed_6290, Psed_6301.
- 4-Fluorocatechol <=> 3-Fluoro-cis,cis-muconate. 4-Fluorocatechol + Oxygen <=> 3-Fluoro-cis,cis-muconate (R08115, EC 1.13.11.1). Catalysed by catechol 1,2-dioxygenase: Psed_0764, Psed_3093, Psed_6065.
- 3-Fluoro-cis,cis-muconate <=> 4-Fluoromuconolactone (R08116, EC 5.5.1.1). Catalysed by muconate cycloisomerase: Psed_0821, Psed_3094, Psed_6064.
- 4-Fluoromuconolactone <=> 2-Maleylacetate. 4-Fluoromuconolactone + H2O <=> 2-Maleylacetate + Hydrofluoric acid (R08121, EC 3.1.1.45). Catalysed by carboxymethylenebutenolidase: Psed_0235, Psed_6035, Psed_6290, Psed_6301.
- Tetrachlorocatechol <=> Tetrachloro-cis,cis-muconate. Tetrachlorocatechol + Oxygen <=> Tetrachloro-cis,cis-muconate (R09134, EC 1.13.11.1). Catalysed by catechol 1,2-dioxygenase: Psed_0764, Psed_3093, Psed_6065.
- 2,3,5-Trichlorodienelactone <=> 2,3,5-Trichloromaleylacetate. 2,3,5-Trichlorodienelactone + H2O <=> 2,3,5-Trichloromaleylacetate (R09136, EC 3.1.1.45). Catalysed by carboxymethylenebutenolidase: Psed_0235, Psed_6035, Psed_6290, Psed_6301.
- 2,3,5-Trichloromaleylacetate <=> 2,4-Dichloro-3-oxoadipate. 2,3,5-Trichloromaleylacetate + 2 NADH + 2 H+ <=> 2,4-Dichloro-3-oxoadipate + 2 NAD+ + Hydrochloric acid (R09137, EC 1.3.1.32). Catalysed by maleylacetate reductase: Psed_0665, Psed_2224, Psed_2272, Psed_3024, Psed_4439, Psed_4440.
- 2,3,5-Trichloromaleylacetate <=> 2,4-Dichloro-3-oxoadipate. 2,3,5-Trichloromaleylacetate + 2 NADPH + 2 H+ <=> 2,4-Dichloro-3-oxoadipate + 2 NADP+ + Hydrochloric acid (R09138, EC 1.3.1.32). Catalysed by maleylacetate reductase: Psed_0665, Psed_2224, Psed_2272, Psed_3024, Psed_4439, Psed_4440.
- 3-Chloro-2-methyldienelactone <=> 3-Chloro-2-methylmaleylacetate. 3-Chloro-2-methyldienelactone + H2O <=> 3-Chloro-2-methylmaleylacetate (R09220, EC 3.1.1.45). Catalysed by carboxymethylenebutenolidase: Psed_0235, Psed_6035, Psed_6290, Psed_6301.
- 2-Chloro-5-methyl-cis-dienelactone <=> 2-Chloro-5-methylmaleylacetate. 2-Chloro-5-methyl-cis-dienelactone + H2O <=> 2-Chloro-5-methylmaleylacetate (R09222, EC 3.1.1.45). Catalysed by carboxymethylenebutenolidase: Psed_0235, Psed_6035, Psed_6290, Psed_6301.
- 2-Chloro-5-methylmaleylacetate <=> 5-Methylmaleylacetate. 2-Chloro-5-methylmaleylacetate + NADH + H+ <=> 5-Methylmaleylacetate + NAD+ + Hydrochloric acid (R09223, EC 1.3.1.32). Catalysed by maleylacetate reductase: Psed_0665, Psed_2224, Psed_2272, Psed_3024, Psed_4439, Psed_4440.
- 5-Methylmaleylacetate <=> 2-Methyl-3-oxoadipate. 5-Methylmaleylacetate + NADH + H+ <=> 2-Methyl-3-oxoadipate + NAD+ (R09224, EC 1.3.1.32). Catalysed by maleylacetate reductase: Psed_0665, Psed_2224, Psed_2272, Psed_3024, Psed_4439, Psed_4440.
- 3-O-Methylgallate <=> 2-Pyrone-4,6-dicarboxylate. 3-O-Methylgallate + Oxygen <=> 2-Pyrone-4,6-dicarboxylate + Methanol (R04280, EC 1.13.11.8). Catalysed by protocatechuate 4,5-dioxygenase, alpha chain: Psed_2465; protocatechuate 4,5-dioxygenase, beta chain: Psed_2466, Psed_6533.
- 3-O-Methylgallate <=> Gallate. 3-O-Methylgallate + Tetrahydrofolate <=> Gallate + 5-Methyltetrahydrofolate (R09271, EC 2.1.1.341). Catalysed by vanillate/3-O-methylgallate O-demethylase: Psed_2464.
- Gallate <=> (1E)-4-Oxobut-1-ene-1,2,4-tricarboxylate. Gallate + Oxygen <=> (1E)-4-Oxobut-1-ene-1,2,4-tricarboxylate (R09565, EC 1.13.11.8). Catalysed by protocatechuate 4,5-dioxygenase, alpha chain: Psed_2465; protocatechuate 4,5-dioxygenase, beta chain: Psed_2466, Psed_6533.
- 3-O-Methylgallate <=> 4-Carboxy-2-hydroxy-6-methoxy-6-oxohexa-2,4-dienoate. 3-O-Methylgallate + Oxygen <=> 4-Carboxy-2-hydroxy-6-methoxy-6-oxohexa-2,4-dienoate (R09272, EC 1.13.11.8). Catalysed by protocatechuate 4,5-dioxygenase, alpha chain: Psed_2465; protocatechuate 4,5-dioxygenase, beta chain: Psed_2466, Psed_6533.
- 5,5'-Dehydrodivanillate <=> 2,2',3-Trihydroxy-3'-methoxy-5,5'-dicarboxybiphenyl. 5,5'-Dehydrodivanillate + Oxygen + NADPH + H+ <=> 2,2',3-Trihydroxy-3'-methoxy-5,5'-dicarboxybiphenyl + NADP+ + H2O + Formaldehyde (R09275). Catalysed by 5,5'-dehydrodivanillate O-demethylase oxygenase subunit: Psed_2519.
- (S)-Limonene <=> (4S)-Limonene-1,2-epoxide. (S)-Limonene + NADH + H+ + Oxygen <=> (4S)-Limonene-1,2-epoxide + NAD+ + H2O (R09385, EC 1.14.13.107). Catalysed by limonene 1,2-monooxygenase: Psed_5126.
- (4S)-Limonene-1,2-epoxide <=> (1R,2R,4S)-Limonene-1,2-diol. (4S)-Limonene-1,2-epoxide + H2O <=> (1R,2R,4S)-Limonene-1,2-diol (R09387, EC 3.3.2.8). Catalysed by limonene-1,2-epoxide hydrolase: Psed_1471.
- (S)-Limonene <=> (4S)-Limonene-1,2-epoxide. (S)-Limonene + NADPH + Oxygen + H+ <=> (4S)-Limonene-1,2-epoxide + NADP+ + H2O (R09389, EC 1.14.13.107). Catalysed by limonene 1,2-monooxygenase: Psed_5126.
- (R)-Limonene <=> Limonene-1,2-epoxide. (R)-Limonene + NADPH + Oxygen + H+ <=> Limonene-1,2-epoxide + NADP+ + H2O (R09393, EC 1.14.13.107). Catalysed by limonene 1,2-monooxygenase: Psed_5126.
- Methanesulfonic acid <=> Sulfite. Methanesulfonic acid + NADH + H+ + Oxygen <=> Formaldehyde + NAD+ + Sulfite + H2O (R09513, EC 1.14.13.111). Catalysed by toluene monooxygenase system ferredoxin subunit: Psed_0811, Psed_1157, Psed_1440, Psed_6060.
- Methanesulfonic acid <=> Sulfite. Methanesulfonic acid + Reduced FMN + Oxygen <=> FMN + Sulfite + H2O + Formaldehyde (R10206, EC 1.14.14.34, 1.14.14.5). Catalysed by FMN reductase: Psed_2975; alkanesulfonate monooxygenase: Psed_2193, Psed_2200, Psed_4517.
- 2-Furoate <=> 2-Furoyl-CoA. ATP + 2-Furoate + CoA <=> AMP + Diphosphate + 2-Furoyl-CoA (R02986, EC 6.2.1.31). Catalysed by 2-furoate---CoA ligase: Psed_5934.
- 2-Furoyl-CoA <=> S-(5-Hydroxy-2-furoyl)-CoA. 2-Furoyl-CoA + Acceptor + H2O <=> S-(5-Hydroxy-2-furoyl)-CoA + Reduced acceptor (R02987, EC 1.3.99.8). Catalysed by 2-furoyl-CoA dehydrogenase large subunit: Psed_5933; 2-furoyl-CoA dehydrogenase FAD binding subunit: Psed_5931; 2-furoyl-CoA dehydrogenase 2Fe-2S iron sulfur subunit: Psed_6475.
- 2-Oxoglutaryl-CoA <=> 2-Oxoglutarate. 2-Oxoglutaryl-CoA + H2O <=> 2-Oxoglutarate + CoA (R10210). Catalysed by 2-oxoglutaroyl-CoA hydrolase: Psed_5932.
- 3,24-Dioxocholest-4-en-26-oyl-CoA <=> 3-Oxochol-4-en-24-oyl-CoA. 3,24-Dioxocholest-4-en-26-oyl-CoA + CoA <=> 3-Oxochol-4-en-24-oyl-CoA + Propanoyl-CoA (R13467, EC 2.3.1.16). Catalysed by acetyl-CoA acyltransferase: Psed_1553, Psed_2572, Psed_2633, Psed_4000, Psed_4924, Psed_5500.
- 3,22-Dioxochol-4-en-24-oyl-CoA <=> 3-Oxopregnene-20-carboxyl-CoA. 3,22-Dioxochol-4-en-24-oyl-CoA + CoA <=> 3-Oxopregnene-20-carboxyl-CoA + Acetyl-CoA (R13471, EC 2.3.1.16). Catalysed by acetyl-CoA acyltransferase: Psed_1553, Psed_2572, Psed_2633, Psed_4000, Psed_4924, Psed_5500.
- 3-[(3aS,4S,5R,7aS)-5-Hydroxy-7a-methyl-1-oxooctahydro-1H-inden-4-yl]-3-oxopropanoyl-CoA <=> (3aS,4S,5R,7aS)-5-Hydroxy-7a-methyl-1-oxooctahydro-1H-indene-4-carboxyl-CoA + Acetyl-CoA. 3-[(3aS,4S,5R,7aS)-5-Hydroxy-7a-methyl-1-oxooctahydro-1H-inden-4-yl]-3-oxopropanoyl-CoA + CoA <=> (3aS,4S,5R,7aS)-5-Hydroxy-7a-methyl-1-oxooctahydro-1H-indene-4-carboxyl-CoA + Acetyl-CoA (R13479, EC 2.3.1.16). Catalysed by acetyl-CoA acyltransferase: Psed_1553, Psed_2572, Psed_2633, Psed_4000, Psed_4924, Psed_5500.
- 9-Carboxy-6-methyl-3,7-dioxononanoyl-CoA <=> 7-Carboxy-4-methyl-5-oxoheptanoyl-CoA. 9-Carboxy-6-methyl-3,7-dioxononanoyl-CoA + CoA <=> 7-Carboxy-4-methyl-5-oxoheptanoyl-CoA + Acetyl-CoA (R13483, EC 2.3.1.16). Catalysed by acetyl-CoA acyltransferase: Psed_1553, Psed_2572, Psed_2633, Psed_4000, Psed_4924, Psed_5500.
- 4-Nitrobenzoate <=> 4-Hydroxylaminobenzoate. 4-Nitrobenzoate + 2 NADPH + 2 H+ <=> 4-Hydroxylaminobenzoate + 2 NADP+ + H2O (R13557, EC 1.7.1.-). Catalysed by 4-nitrobenzoate reductase: Psed_0974.
- Triuret <=> 1-Carboxybiuret. Triuret + H2O <=> 1-Carboxybiuret + Ammonia (R13636, EC 3.5.2.-). Catalysed by triuret hydrolase: Psed_1192.

[Other genes on the map]
- Psed_6009: Cupin 2 conserved barrel domain protein [K26933; EC 4.2.99.25]
- Psed_0500: 3-hydroxyl acyl-CoA dehydrogenase [K28225; EC 1.1.-.-]

This pathway is Microbial metabolism in diverse environments - Pseudonocardia dioxanivorans.
KEGG pathway pdx01120

[Modules complete in this genome]
- Ectoine biosynthesis, aspartate => ectoine (M00033)
- Pentose phosphate pathway (Pentose phosphate cycle) (M00004)
- Pentose phosphate pathway, oxidative phase, glucose-6P => ribulose-5P (M00006)
- Pentose phosphate pathway, non-oxidative phase, fructose-6P => ribose-5P (M00007)
- Trans-cinnamate degradation, trans-cinnamate => acetyl-CoA (M00545)
- Dissimilatory nitrate reduction, nitrate => ammonia (M00530)
- Catechol ortho-cleavage, catechol => 3-oxoadipate (M00568)
- Catechol meta-cleavage, catechol => acetyl-CoA / 4-methylcatechol => propanoyl-CoA (M00569)
- CAM (Crassulacean acid metabolism), dark (M00168)
- Reductive pentose phosphate cycle (Calvin cycle) (M00165)
